Veillonella sp. 6_1_27 (cgj-tang/MAMBO_MCMC_run): Histidine metabolism
Organism: Veillonella sp.
12 reactions and 13 genes.
The model file names no subsystems; reactions are grouped by the subsystem or pathway that their identifiers have in BiGG, VMH, KEGG or MetaCyc, so a group may be only a fragment of its pathway.

1. histidinol-phosphatase (HISTP), EC 3.1.3.15
   H2O + L-Histidinol phosphate → L-Histidinol + phosphate  (cytosol)
   Genes: 450749.3.peg.144 or 450749.3.peg.1680

2. histidinol dehydrogenase (HISTD), EC 1.1.1.23
   H2O + L-Histidinol + 2 NAD+ → 3 H+ + L-histidine + 2 NADH  (cytosol)
   Genes: 450749.3.peg.1678

3. L-histidinol:NAD+ oxidoreductase (HISTDOX)
   L-Histidinol + NAD+ ⇌ H+ + L-Histidinal + NADH  (cytosol)
   Genes: 0000000.0.peg.1678

4. L-histidinal:NAD+ oxidoreductase (HISTLOX)
   H2O + L-Histidinal + NAD+ → 2 H+ + L-histidine + NADH  (cytosol)
   Genes: 0000000.0.peg.1678

5. iad[c] amidohydrolase (INHINDH), EC 3.5.1.4
   H2O + Indole-3-acetamide → indole-3-acetate + Ammonium  (cytosol)
   Genes: 0000000.0.peg.1423

6. phosphoribosylpyrophosphate synthetase (PRPPS), EC 2.7.6.1
   ATP + alpha-D-Ribose 5-phosphate ⇌ AMP + H+ + 5-Phospho-alpha-D-ribose 1-diphosphate  (cytosol)
   Genes: 0000000.0.peg.8

7. ATP phosphoribosyltransferase (ATPPRT), EC 2.4.2.17
   ATP + 5-Phospho-alpha-D-ribose 1-diphosphate → Diphosphate + 1-(5-Phosphoribosyl)-ATP  (cytosol)
   Genes: 450749.3.peg.1679

8. phosphoribosyl-ATP pyrophosphatase (PRATPP), EC 3.6.1.31
   H2O + 1-(5-Phosphoribosyl)-ATP → H+ + Diphosphate + 1-(5-Phosphoribosyl)-AMP  (cytosol)
   Genes: 0000000.0.peg.1673 and 0000000.0.peg.1674

9. phosphoribosyl-AMP cyclohydrolase (PRAMPC), EC 3.5.4.19
   H2O + 1-(5-Phosphoribosyl)-AMP → 1-(5-Phosphoribosyl)-5-[(5-phosphoribosylamino)methylideneamino]imidazole-4-carboxamide  (cytosol)
   Genes: 0000000.0.peg.1673 and 0000000.0.peg.1674

10. 1-(5-phosphoribosyl)-5-[(5-phosphoribosylamino)methylideneamino)imidazole-4-carboxamide isomerase (PRMICI), EC 5.3.1.16
   1-(5-Phosphoribosyl)-5-[(5-phosphoribosylamino)methylideneamino]imidazole-4-carboxamide ⇌ 5-[(5-phospho-1-deoxyribulos-1-ylamino)methylideneamino]-1-(5-phosphoribosyl)imidazole-4-carboxamide  (cytosol)
   Genes: 0000000.0.peg.1676

11. Imidazole-glycerol-3-phosphate synthase (IG3PS), EC 2.4.2.-
   L-glutamine + 5-[(5-phospho-1-deoxyribulos-1-ylamino)methylideneamino]-1-(5-phosphoribosyl)imidazole-4-carboxamide → 5-Amino-1-(5-Phospho-D-ribosyl)imidazole-4-carboxamide + D-erythro-1-(Imidazol-4-yl)glycerol 3-phosphate + L-glutamate(1-) + H+  (cytosol)
   Genes: 450749.3.peg.1628 or 450749.3.peg.1671

12. imidazoleglycerol-phosphate dehydratase (IGPDH), EC 4.2.1.19
   D-erythro-1-(Imidazol-4-yl)glycerol 3-phosphate → H2O + 3-(Imidazol-4-yl)-2-oxopropyl phosphate  (cytosol)
   Genes: 450749.3.peg.1677